KBase model GCF_000376585.1: Thiamine metabolism
Organism: Wolbachia endosymbiont of Drosophila simulans wNo
6 reactions and 4 genes.
The model file names no subsystems; reactions are grouped by the subsystem or pathway that their identifiers have in BiGG, VMH, KEGG or MetaCyc, so a group may be only a fragment of its pathway.

- ATP + Thiamin <=> AMP + TPP + H+ in the cytosol. ATP:thiamine diphosphotransferase (EC 2.7.6.2), encoded by WNO_RS04525.
- H2O + Thiamin => H+ + Toxopyrimidine + 4-Methyl-5--2-hydroxyethyl-thiazole in the cytosol. Thiamin hydrolase (EC 3.5.99.2), encoded by WNO_RS04180 and WNO_RS04185.
- Pyruvate + H+ + Glyceraldehyde3-phosphate => CO2 + 1-deoxy-D-xylulose5-phosphate in the cytosol. 1-Deoxy-D-xylulose-5-phosphate pyruvate-lyase (carboxylating) (EC 2.2.1.7), encoded by WNO_RS00725.
- ATP + H+ + 4-Amino-5-phosphomethyl-2-methylpyrimidine => ADP + 4-Amino-2-methyl-5-diphosphomethylpyrimidine in the cytosol. ATP:4-amino-2-methyl-5-phosphomethylpyrimidine phosphotransferase (EC 2.7.4.7), no gene assigned.
- 4-Methyl-5--2-phosphoethyl-thiazole + 4-Amino-2-methyl-5-diphosphomethylpyrimidine => PPi + Thiamine phosphate in the cytosol. 2-methyl-4-amino-5-hydroxymethylpyrimidine-diphosphate:4-methyl-5-(2-phosphoethyl)-thiazole 2-methyl-4-aminopyridine-5-methenyltransferase (EC 2.5.1.3), no gene assigned.
- ATP + H+ + Thiamine phosphate => ADP + TPP in the cytosol. ATP:thiamin-phosphate phosphotransferase (EC 2.7.4.16), no gene assigned.

Genes: WNO_RS04525, WNO_RS04180, WNO_RS04185, WNO_RS00725